Nucleotide interconversion in Enterococcus faecalis TX1302
Subsystem of AGORA2 Enterococcus faecalis TX1302, a genome-scale metabolic model of Enterococcus faecalis TX1302, version 2.01. It holds 56 reactions and 29 genes.

- 2,3-cyclic UMP(1-) + H2O → 3-UMP(2-) + H+ in the cytosol. 2,3-Cyclic UMP 3-nucleotidohydrolase (EC 3.1.4.16), encoded by HMPREF9516_RS05300.
- 2,3-Cyclic CMP + H2O → 3-cmp + H+ in the cytosol. 2,3-Cyclic CMP 3-nucleotidohydrolase (EC 3.1.4.16), encoded by HMPREF9516_RS05300.
- 2,3-Cyclic AMP + H2O → 3-AMP(2-) + H+ in the cytosol. 2,3-Cyclic AMP 3-nucleotidohydrolase (EC 3.1.4.16), encoded by HMPREF9516_RS05300.
- 2,3-Cyclic GMP + H2O → 3-GMP + H+ in the cytosol. 2,3-Cyclic GMP 3-nucleotidohydrolase (EC 3.1.4.16), encoded by HMPREF9516_RS05300.
- AMP + ATP ⇌ 2 ADP in the cytosol. Adenylate Kinase (EC 2.7.4.3), encoded by HMPREF9516_RS05565.
- AMP + triphosphate(5-) ⇌ ADP + Diphosphate in the cytosol. adenylate kinase (Inorganic triphosphate) (EC 2.7.4.3), encoded by HMPREF9516_RS05565.
- ATP → 3,5-cyclic AMP(1-) + Diphosphate in the cytosol. Adenylate Cyclase (EC 4.6.1.1), encoded by HMPREF9516_RS09670 or HMPREF9516_RS09670.
- ADPribose + H2O → AMP + 2 H+ + alpha-D-Ribose 5-phosphate in the cytosol. ADPribose Diphosphatase (EC 3.6.1.13), encoded by HMPREF9516_RS08120.
- H2O + adenosine 3,5-bismonophosphate(4-) → AMP + phosphate in the cytosol. 3, 5-Bisphosphate Nucleotidase (EC 3.1.3.7, 3.1.3.97), no gene assigned.
- ATP + Cytidine → ADP + CMP + H+ in the cytosol. ATPcytidine 5-Phosphotransferase (EC 2.7.1.213, 2.7.1.48), encoded by HMPREF9516_RS11510.
- Cytidine + GTP → CMP + GDP + H+ in the cytosol. cytidine kinase (GTP) (EC 2.7.1.213, 2.7.1.48), encoded by HMPREF9516_RS11510.
- ATP + CMP ⇌ ADP + CDP in the cytosol. Cytidylate Kinase (CMP) (EC 2.7.4.14, 2.7.4.25), encoded by HMPREF9516_RS14410.
- ATP + CDP ⇌ ADP + CTP in the cytosol. Nucleoside-Diphosphate Kinase (ATP:CDP) (EC 2.7.4.6), encoded by HMPREF9516_RS08605.
- CTP + Reduced thioredoxin → dCTP + H2O + Oxidized thioredoxin in the cytosol. ribonucleoside-triphosphate reductase (CTP) (EC 1.17.4.2), encoded by HMPREF9516_RS08370.
- ATP + dCDP ⇌ ADP + dCTP in the cytosol. Nucleoside-Diphosphate Kinase (ATP:dCDP) (EC 2.7.4.6), encoded by HMPREF9516_RS08605.
- CDP + Reduced thioredoxin → dCDP + H2O + Oxidized thioredoxin in the cytosol. Ribonucleoside-Diphosphate Reductase (CDP) (EC 1.17.4.1), encoded by (HMPREF9516_RS14110 or HMPREF9516_RS03930) and HMPREF9516_RS03940 and HMPREF9516_RS03935.
- ATP + dCMP ⇌ ADP + dCDP in the cytosol. Cytidylate Kinase (dCMP) (EC 2.7.4.13, 2.7.4.14, 2.7.4.25), encoded by HMPREF9516_RS14410.
- 2-deoxyadenosine + H2O + H+ → Deoxyinosine + Ammonium in the cytosol. Deoxyadenosine Deaminase (EC 3.5.4.4), encoded by HMPREF9516_RS05815.
- ATP + 2-deoxyadenosine → ADP + dAMP(2-) + H+ in the cytosol. Deoxyadenosine Kinase (EC 2.7.1.145, 2.7.1.74, 2.7.1.76), encoded by HMPREF9516_RS11905 and HMPREF9516_RS11905.
- ATP + dAMP(2-) ⇌ ADP + dADP in the cytosol. ATP:AMP Phosphotransferase Ec:2.7.4.11, encoded by HMPREF9516_RS05565.
- dATP + GMP ⇌ dADP + GDP in the cytosol. guanylate kinase (GMPdATP) (EC 2.7.4.8), encoded by HMPREF9516_RS12670 or HMPREF9516_RS10015.
- ATP + dADP ⇌ ADP + dATP in the cytosol. Nucleoside-Diphosphate Kinase (ATP:dADP) (EC 2.7.4.6), encoded by HMPREF9516_RS08605.
- ATP + Deoxyuridine → ADP + dUMP + H+ in the cytosol. Deoxyuridine Kinase (ATP:Deoxyuridine) (EC 2.7.1.145, 2.7.1.21), encoded by HMPREF9516_RS10205.
- dUMP + 5,10-Methylenetetrahydrofolate → 7,8-Dihydrofolate + dTMP in the cytosol. Thymidylate Synthase (EC 2.1.1.45), encoded by HMPREF9516_RS14550.
- ATP + dTMP → ADP + dTDP in the cytosol. DTMP Kinase (EC 2.7.4.12, 2.7.4.13, 2.7.4.9), encoded by HMPREF9516_RS08420.
- ATP + dTDP ⇌ ADP + dTTP in the cytosol. Nucleoside-Diphosphate Kinase (ATP:dTDP) (EC 2.7.4.6), encoded by HMPREF9516_RS08605.
- Deoxyuridine + phosphate ⇌ 2-Deoxy-D-ribose 1-phosphate + uracil in the cytosol. Deoxyuridine Phosphorylase (EC 2.4.2.1, 2.4.2.2, 2.4.2.3, 2.4.2.4), encoded by (HMPREF9516_RS05755 or HMPREF9516_RS05750) or HMPREF9516_RS05805.
- ATP + GMP ⇌ ADP + GDP in the cytosol. Guanylate Kinase (GMP:ATP) (EC 2.7.4.8), encoded by HMPREF9516_RS12670 or HMPREF9516_RS10015.
- GMP + 2 H+ + NADPH → IMP + NADP+ + Ammonium in the cytosol. GMP Reductase (EC 1.7.1.7), encoded by HMPREF9516_RS10575.
- L-aspartate + GTP + IMP → N6-(1,2-Dicarboxyethyl)-AMP + GDP + 2 H+ + phosphate in the cytosol. Adenylosuccinate Synthase (EC 6.3.4.4), encoded by HMPREF9516_RS06345.
- H2O + IMP + NAD+ → H+ + NADH + Xanthosine 5-phosphate in the cytosol. IMP Dehydrogenase (EC 1.1.1.205), encoded by HMPREF9516_RS06605.
- Guanosine + H2O → Guanine + D-ribose in the cytosol. Guanosine ribohydrolase (EC 3.2.2.1), encoded by HMPREF9516_RS16215.
- H2O + Inosine → Hypoxanthine + D-ribose in the cytosol. Inosine hydrolase (EC 3.2.2.8), encoded by HMPREF9516_RS16215.
- H2O + Hypoxanthine + NAD+ → H+ + NADH + Xanthine in the cytosol. hypoxanthine dehydrogenase (EC 1.17.1.4), encoded by HMPREF9516_RS10135 or HMPREF9516_RS10135.
- phosphate + xanthosine ⇌ alpha-D-Ribose 1-phosphate + Xanthine in the cytosol. Purine-Nucleoside Phosphorylase (Xanthosine) (EC 2.4.2.-, 2.4.2.1), encoded by HMPREF9516_RS05750 or HMPREF9516_RS05755.
- Adenosine + phosphate ⇌ Adenine + alpha-D-Ribose 1-phosphate in the cytosol. Purine-Nucleoside Phosphorylase (Adenosine) (EC 2.4.2.1), encoded by HMPREF9516_RS05755 or HMPREF9516_RS05750.
- Adenine + H2O + H+ → Hypoxanthine + Ammonium in the cytosol. adenine deaminase (EC 3.5.4.2), encoded by HMPREF9516_RS07600.
- ATP + GDP ⇌ ADP + GTP in the cytosol. Nucleoside-Diphosphate Kinase (ATP:GDP) (EC 2.7.4.6), encoded by HMPREF9516_RS08605.
- ATP + UDP ⇌ ADP + UTP in the cytosol. Nucleoside-Diphosphate Kinase (ATP:UDP) (EC 2.7.4.6), encoded by HMPREF9516_RS08605.
- ATP + Ammonium + UTP → ADP + CTP + 2 H+ + phosphate in the cytosol. CTP Synthase (NH3) (EC 6.3.4.2), encoded by HMPREF9516_RS07255.
- Cytidine + UTP → CMP + H+ + UDP in the cytosol. UTPcytidine 5-phosphotransferase (EC 2.7.1.48), encoded by HMPREF9516_RS11510.
- Reduced thioredoxin + UTP → dUTP + H2O + Oxidized thioredoxin in the cytosol. ribonucleoside-triphosphate reductase (UTP) (EC 1.17.4.2), encoded by HMPREF9516_RS08370.
- ATP + dUDP ⇌ ADP + dUTP in the cytosol. Nucleoside-Diphosphate Kinase (ATP:dUDP) (EC 2.7.4.6), encoded by HMPREF9516_RS08605.
- ADP + Reduced thioredoxin → dADP + H2O + Oxidized thioredoxin in the cytosol. Ribonucleoside-Diphosphate Reductase (ADP) (EC 1.17.4.1), encoded by HMPREF9516_RS03935 and HMPREF9516_RS03940 and (HMPREF9516_RS03930 or HMPREF9516_RS14110).
- GDP + Reduced thioredoxin → dGDP + H2O + Oxidized thioredoxin in the cytosol. Ribonucleoside-Diphosphate Reductase (GDP) (EC 1.17.4.1), encoded by (HMPREF9516_RS03930 or HMPREF9516_RS14110) and HMPREF9516_RS03940 and HMPREF9516_RS03935.
- ATP + dGMP ⇌ ADP + dGDP in the cytosol. Deoxyguanylate Kinase (dGMP:ATP) (EC 2.7.4.12, 2.7.4.13, 2.7.4.8), encoded by HMPREF9516_RS10015 or HMPREF9516_RS12670.
- ATP + dGDP ⇌ ADP + dGTP in the cytosol. Nucleoside-Diphosphate Kinase (ATP:dGDP) (EC 2.7.4.6), encoded by HMPREF9516_RS08605.
- Reduced thioredoxin + UDP → dUDP + H2O + Oxidized thioredoxin in the cytosol. Ribonucleoside-Diphosphate Reductase (UDP) (EC 1.17.4.1), encoded by HMPREF9516_RS03935 and HMPREF9516_RS03940 and (HMPREF9516_RS14110 or HMPREF9516_RS03930).
- ATP + Reduced thioredoxin → dATP + H2O + Oxidized thioredoxin in the cytosol. ribonucleoside-triphosphate reductase (ATP) (EC 1.17.4.2), encoded by HMPREF9516_RS08370.
- GTP + Reduced thioredoxin → dGTP + H2O + Oxidized thioredoxin in the cytosol. ribonucleoside-triphosphate reductase (GTP) (EC 1.17.4.2), encoded by HMPREF9516_RS08370.
- ATP + Thymidine → ADP + dTMP + H+ in the cytosol. Thymidine Kinase (ATP:Thymidine) (EC 2.7.1.145, 2.7.1.21), encoded by HMPREF9516_RS10205.
- ATP + UMP → ADP + UDP in the cytosol. uridylate kinase (UMP) (EC 2.7.4.22), no gene assigned.
- H2O + xanthosine → D-ribose + Xanthine in the cytosol. Xanthosine hydrolase (EC 3.2.2.8), encoded by HMPREF9516_RS16215.
- ATP + Deoxyguanosine → ADP + dGMP + H+ in the cytosol. ATP:Deoxyguanosine 5-Phosphotransferase (EC 2.7.1.113), encoded by HMPREF9516_RS11905 and HMPREF9516_RS11905.
- Cytidine + ITP(3-) → CMP + H+ + IDP(3-) in the cytosol. ITPcytidine 5-phosphotransferase (EC 2.7.4.14), encoded by HMPREF9516_RS14410.
- ATP + IDP(3-) ⇌ ADP + ITP(3-) in the cytosol. Nucleoside-Diphosphate Kinase (ATP:IDP) (EC 2.7.4.6), encoded by HMPREF9516_RS08605.

Genes: HMPREF9516_RS05300, HMPREF9516_RS07600, HMPREF9516_RS05565, HMPREF9516_RS09670, HMPREF9516_RS08120, HMPREF9516_RS06345, HMPREF9516_RS07255, HMPREF9516_RS11510, HMPREF9516_RS14410, HMPREF9516_RS05815, HMPREF9516_RS11905, HMPREF9516_RS10015, HMPREF9516_RS12670, HMPREF9516_RS08420, HMPREF9516_RS10205, HMPREF9516_RS05755, HMPREF9516_RS05750, HMPREF9516_RS05805, HMPREF9516_RS10575, HMPREF9516_RS16215, HMPREF9516_RS10135, HMPREF9516_RS06605, HMPREF9516_RS08605, HMPREF9516_RS03935, HMPREF9516_RS03940, HMPREF9516_RS03930, HMPREF9516_RS14110, HMPREF9516_RS08370, HMPREF9516_RS14550